BiGGr 562_61487: Nitrogen metabolism
Organism: Escherichia coli (genome 562.61487)
14 reactions and 12 genes.
The model file names no subsystems; reactions are grouped by the subsystem or pathway that their identifiers have in BiGG, VMH, KEGG or MetaCyc, so a group may be only a fragment of its pathway.

reaction | equation | compartment | EC | gene rule | PMID
HCO3 equilibration reaction | CO2 + H2O ⇌ hydron + hydrogencarbonate | cytosol | - | FPCKPFFP_03749 or FPCKPFFP_04016 | -
Cyanate aminohydrolase | cyanate + 3 hydron + hydrogencarbonate → 2 CO2 + ammonium | cytosol | 4.2.1.104 | FPCKPFFP_04017 | -
Ureidoglycolate hydrolase | H2O + 2 hydron + (-)-ureidoglycolate → CO2 + glyoxylate + 2 ammonium | cytosol | 3.5.1.116, 3.5.3.19 | FPCKPFFP_04173 | -
Carbamate kinase | ATP(4-) + CO2 + ammonium ⇌ ADP(3-) + carbamoyl phosphate(2-) + 2 hydron | cytosol | 2.7.2.2 | FPCKPFFP_04188 | -
NADH:flavorubredoxin oxidoreductase | hydron + NADH(2-) + 2 nitric oxide → H2O + dinitrogen oxide + NAD(1-) | cytosol | 1.7.1.14 | FPCKPFFP_01439 and FPCKPFFP_01438 | -
Allantoate amidinohydrolase | allantoate + H2O + 2 hydron → CO2 + ammonium + (S)-2-ureidoglycine zwitterion | cytosol | - | FPCKPFFP_04183 | -
ureidoglycine aminohydrolase | H2O + (S)-2-ureidoglycine zwitterion → ammonium + (-)-ureidoglycolate | cytosol | - | FPCKPFFP_04182 | -
allantoinase | 1-(5-hydroxy-2-oxo-2,3-dihydroimidazol-4-yl)urea + H2O → allantoate + hydron | cytosol | 3.5.2.5 | FPCKPFFP_04179 | -
nitric oxide dioxygenase | NADPH(4-) + 2 nitric oxide + 2 dioxygen → hydron + NADP(3-) + 2 nitrate | cytosol | 1.14.12.17 | FPCKPFFP_01314 | -
nitric oxide dioxygenase | NADH(2-) + 2 nitric oxide + 2 dioxygen → hydron + NAD(1-) + 2 nitrate | cytosol | 1.14.12.17 | FPCKPFFP_01314 | -
oxamate transcarbamoylase | oxalurate + phosphate → carbamoyl phosphate(2-) + oxamate | cytosol | 2.1.3.5 | - | -
4-(2-Aminoethyl)-1,2-benzenediol:oxygen oxidoreductase(deaminating)(flavin-containing) | dopaminium(1+) + H2O + dioxygen → 3,4-dihydroxyphenylacetaldehyde + hydrogen peroxide + ammonium | periplasm | 1.4.3.21, 1.4.3.4, 1.4.9.2 | GAP | -
Tyramine:oxygen oxidoreductase(deaminating)(flavin-containing) (periplasm) | H2O + dioxygen + tyraminium → (4-hydroxyphenyl)acetaldehyde + hydrogen peroxide + ammonium | periplasm | 1.4.3.21, 1.4.3.22, 1.4.3.4 | GAP | -
Phenethylamine oxidase | H2O + dioxygen + 2-phenylethanaminium → hydrogen peroxide + ammonium + phenylacetaldehyde | periplasm | 1.4.3.21, 1.4.3.22, 1.4.3.4 | GAP | -

Genes: FPCKPFFP_03749, FPCKPFFP_04016, FPCKPFFP_04179, FPCKPFFP_04017, FPCKPFFP_04173, FPCKPFFP_04188, FPCKPFFP_01314, FPCKPFFP_01439, FPCKPFFP_01438, FPCKPFFP_04183, FPCKPFFP_04182, GAP